adenine and adenosine salvage I in Nostoc punctiforme
Subsystem of Nostoc-punctiforme (paromita98/RECONSTRUCTION-OF-GENOME-SCALE-METABOLIC-MODEL), a genome-scale metabolic model of Nostoc punctiforme. It holds 15 reactions and 1 gene.

- Phosphate + Adenosine <=> Adenine + Ribose 1-phosphate in the cytosol. Adenosine:phosphate alpha-D-ribosyltransferase (EC 2.4.2.1), encoded by NC_010628_1_89996_89238. KEGG R01561; MetaNetX MNXR103343.
- PRPP + Adenine => PPi + H+ + AMP in the cytosol. AMP:diphosphate phospho-D-ribosyltransferase (EC 2.4.2.7), no gene assigned. KEGG R00190; MetaNetX MNXR95482.
- Phosphate + Deoxyadenosine <=> Adenine + deoxyribose-1-phosphate in the cytosol. Deoxyadenosine:orthophosphate ribosyltransferase (EC 2.4.2.1), encoded by NC_010628_1_89996_89238. KEGG R02557; MetaNetX MNXR103344.
- Phosphate + Deoxyguanosine <=> Guanine + deoxyribose-1-phosphate in the cytosol. Deoxyguanosine:orthophosphate ribosyltransferase (EC 2.4.2.1), encoded by NC_010628_1_89996_89238. KEGG R01969; MetaNetX MNXR103346.
- PRPP + Guanine => PPi + H+ + GMP in the cytosol. GMP:diphosphate 5-phospho-alpha-D-ribosyltransferase (EC 2.4.2.7), no gene assigned. KEGG R01229; MetaNetX MNXR100409.
- Phosphate + Guanosine <=> Ribose 1-phosphate + Guanine in the cytosol. guanosine:phosphate alpha-D-ribosyltransferase (EC 2.4.2.1), encoded by NC_010628_1_89996_89238. KEGG R02147; MetaNetX MNXR103345.
- Phosphate + Inosine <=> Ribose 1-phosphate + HYXN in the cytosol. inosine:phosphate alpha-D-ribosyltransferase (EC 2.4.2.1), encoded by NC_010628_1_89996_89238. KEGG R01863; MetaNetX MNXR103347.
- Phosphate + Deoxyinosine <=> HYXN + deoxyribose-1-phosphate in the cytosol. Deoxyinosine:orthophosphate ribosyltransferase (EC 2.4.2.1), encoded by NC_010628_1_89996_89238. KEGG R02748; MetaNetX MNXR103348.
- Phosphate + Deoxyuridine <=> Uracil + deoxyribose-1-phosphate in the cytosol. deoxyuridine:orthophosphate 2-deoxy-D-ribosyltransferase (EC 2.4.2.1), encoded by NC_010628_1_89996_89238. KEGG R02484; MetaNetX MNXR97818.
- Phosphate + Nebularine <=> Ribose 1-phosphate + Purine in the cytosol. purine-nucleoside:phosphate ribosyltransferase (EC 2.4.2.1), encoded by NC_010628_1_89996_89238. KEGG R08368; MetaNetX MNXR103350.
- Phosphate + N-Ribosylnicotinamide => H+ + Ribose 1-phosphate + Nicotinamide in the cytosol. N-Ribosylnicotinamide:orthophosphate ribosyltransferase (EC 2.4.2.1), encoded by NC_010628_1_89996_89238. KEGG R02294; MetaNetX MNXR103048.
- Phosphate + Nicotinate D-ribonucleoside => H+ + Ribose 1-phosphate + Niacin in the cytosol. Nicotinate D-ribonucleoside:orthophosphate ribosyltransferase (EC 2.4.2.1), encoded by NC_010628_1_89996_89238. KEGG R02295; MetaNetX MNXR102011.
- Phosphate + Xanthosine => Ribose 1-phosphate + XAN in the cytosol. Xanthosine:orthophosphate ribosyltransferase (EC 2.4.2.1), encoded by NC_010628_1_89996_89238. KEGG R02297; MetaNetX MNXR103349.
- PRPP + 5-Amino-4-imidazolecarboxyamide => PPi + H+ + AICAR in the cytosol. 1-(5'-Phosphoribosyl)-5-amino-4-imidazolecarboxamide:pyrophosphate phosphoribosyltransferase (EC 2.4.2.7), no gene assigned. KEGG R04378; MetaNetX MNXR95483.
- PPi + H+ + AICAR <=> PRPP + C04051 in the cytosol. adenine phosphoribosyltransferase (EC 2.4.2.7), no gene assigned. KEGG R04378; MetaNetX MNXR95483.